flavin biosynthesis III (fungi) in an organism or community that the file does not name
Subsystem of filtered-Reactions.tbl (DriesClose/Validation-PaRMMoSaHN), a genome-scale metabolic model of an organism or community that the file does not name. It holds 10 reactions and 5 genes.

reaction | equation | compartment | EC | gene rule | PMID
GTP 7,8-8,9-dihydrolase (diphosphate-forming) | 3 H2O + GTP -> PPi + 3 H+ + Formate + 2,5-Diamino-6-(5'-phosphoribosylamino)-4-pyrimidineone | cytosol | 3.5.4.25 | EABAIN_05610 | -
2,5-Diamino-6-hydroxy-4-(5-phosphoribosylamino)-pyrimidine 2-aminohydrolase | H2O + H+ + 2,5-Diamino-6-(5'-phosphoribosylamino)-4-pyrimidineone -> NH3 + 5-Amino-6--5-phosphoribosylaminouracil | cytosol | 3.5.4.26 | EABAIN_05600 | -
2,5-diamino-6-(5-phospho-D-ribitylamino)pyrimidin-4(3H)-one:NAD+ 1'-oxidoreductase | H+ + NADH + 2,5-Diamino-6-(5'-phosphoribosylamino)-4-pyrimidineone <-> NAD + 2,5-diamino-6-ribitylamino-4(3H)-pyrimidinone 5'-phosphate | cytosol | 1.1.1.302 | - | -
2,5-diamino-6-(5-phospho-D-ribitylamino)pyrimidin-4(3H)-one:NADP+ 1'-oxidoreductase | H+ + NADPH + 2,5-Diamino-6-(5'-phosphoribosylamino)-4-pyrimidineone <-> NADP + 2,5-diamino-6-ribitylamino-4(3H)-pyrimidinone 5'-phosphate | cytosol | 1.1.1.302 | - | -
2,5-diamino-6-ribitylamino-4(3H)-pyrimidinone 5'-phosphate deaminase | H2O + H+ + 2,5-diamino-6-ribitylamino-4(3H)-pyrimidinone 5'-phosphate -> NH3 + 5-Amino-6--5-phosphoribitylaminouracil | cytosol | 3.5.4.26 | EABAIN_05600 | -
D-ribulose 5-phosphate formate-lyase (L-3,4-dihydroxybutan-2-one 4-phosphate-forming) | D-Ribulose5-phosphate -> H+ + Formate + 3-4-dihydroxy-2-butanone4-phosphate | cytosol | 4.1.99.12 | EABAIN_05610 | -
5-amino-6-(D-ribitylamino)uracil butanedionetransferase | 4--1-D-Ribitylamino-5-aminouracil + 3-4-dihydroxy-2-butanone4-phosphate <-> 2 H2O + Phosphate + H+ + 6-7-Dimethyl-8--1-D-ribityllumazine | cytosol | 2.5.1.78 | EABAIN_05615 | -
6,7-Dimethyl-8-(1-D-ribityl)lumazine:6,7-dimethyl-8-(1-D-ribityl)lumazine 2,3-butanediyltransferase | H+ + 2 6-7-Dimethyl-8--1-D-ribityllumazine -> Riboflavin + 4--1-D-Ribitylamino-5-aminouracil | cytosol | 2.5.1.9 | EABAIN_05605 | -
ATP:riboflavin 5'-phosphotransferase | Riboflavin + ATP -> H+ + ADP + FMN | cytosol | 2.7.1.26 | EABAIN_06015 | -
ATP:FMN adenylyltransferase | ATP + FMN <-> PPi + FAD | cytosol | 2.7.7.2 | EABAIN_06015 | -